Cardiolipin Biosynthesis CL(16:0/18:0/19:0/23:0) (SMP0238111, PW239858)

Organism: Homo sapiens
Category: Metabolite Pathway / Metabolic

Reactions among these elements:
1. Dihydroxyacetone phosphate + NADH => Glycerol 3-phosphate + NAD; catalyst: Glycerol-3-phosphate dehydrogenase [NAD(+)], cytoplasmic (GPD1)
2. LysoPA(16:0/0:0) + Stearoyl-CoA => PA(16:0/18:0) + Coenzyme A; catalyst: 1-Acyl-sn-glycerol-3-phosphate acyltransferase epsilon (AGPAT5)
3. Cytidine triphosphate + PA(16:0/18:0) => Pyrophosphate + CDP-DG(16:0/18:0); catalyst: Phosphatidate cytidylyltransferase 2 (CDS2)
4. CDP-DG(16:0/18:0) + Glycerol 3-phosphate => PGP(16:0/18:0) + Cytidine monophosphate; catalyst: CDP-diacylglycerol--glycerol-3-phosphate 3-phosphatidyltransferase, mitochondrial (PGS1)

Proteins:
Glycerol-3-phosphate dehydrogenase [NAD(+)], cytoplasmic (GPD1, P21695); 1-Acyl-sn-glycerol-3-phosphate acyltransferase epsilon (AGPAT5, Q9NUQ2); Phosphatidate cytidylyltransferase 2 (CDS2, O95674); CDP-diacylglycerol--glycerol-3-phosphate 3-phosphatidyltransferase, mitochondrial (PGS1, Q32NB8); Phosphatidylglycerophosphatase and protein-tyrosine phosphatase 1 (PTPMT1, Q8WUK0); Cardiolipin synthase (CRLS1, Q9UJA2); Glycerol-3-phosphate acyltransferase

Genes in the diagram:
GPAM

Metabolites:
CDP-DG(16:0/18:0); Coenzyme A; Cytidine monophosphate; Cytidine triphosphate; Dihydroxyacetone phosphate; Glycerol 3-phosphate; Hydrogen Ion; LysoPA(16:0/0:0); NAD; NADH; PA(16:0/18:0); PG(16:0/16:0); PGP(16:0/18:0); Phosphate; Pyrophosphate; Stearoyl-CoA; Water

Description:
Cardiolipin (CL) is an important component of the inner mitochondrial membrane where it constitutes about 20% of the total lipid composition. It is essential for the optimal function of numerous enzymes that are involved in mitochondrial energy metabolism (Wikipedia). Cardiolipin biosynthesis occurs mainly in the mitochondria, but there also exists an alternative synthesis route for CDP-diacylglycerol that takes place in the endoplasmic reticulum. This second route may supplement this pathway. All membrane-localized enzymes are coloured dark green in the image. First, dihydroxyacetone phosphate (or glycerone phosphate) from glycolysis is used by the cytosolic enzyme glycerol-3-phosphate dehydrogenase [NAD(+)] to synthesize sn-glycerol 3-phosphate. Second, the mitochondrial outer membrane enzyme glycerol-3-phosphate acyltransferase esterifies an acyl-group to the sn-1 position of sn-glycerol 3-phosphate to form 1-acyl-sn-glycerol 3-phosphate (lysophosphatidic acid or LPA). Third, the enzyme 1-acyl-sn-glycerol-3-phosphate acyltransferase converts LPA into phosphatidic acid (PA or 1,2-diacyl-sn-glycerol 3-phosphate) by esterifying an acyl-group to the sn-2 position of the glycerol backbone. PA is then transferred to the inner mitochondrial membrane to continue cardiolipin synthesis. Fourth, magnesium-dependent phosphatidate cytidylyltransferase catalyzes the conversion of PA into CDP-diacylglycerol. Fifth, CDP-diacylglycerol--glycerol-3-phosphate 3-phosphatidyltransferase synthesizes phosphatidylglycerophosphate (PGP). Sixth, phosphatidylglycerophosphatase and protein-tyrosine phosphatase dephosphorylates PGP to form phosphatidylglycerol (PG). Last, cardiolipin synthase catalyzes the synthesis of cardiolipin by transferring a phosphatidyl group from a second CDP-diacylglycerol to PG. It requires a divalent metal cation cofactor.

References:
PMID 16678169, PMID 21173190, PMID 22409430, PMID 18238778, PMID 24549054, PMID 7772607, PMID 14702039, PMID 17974005